output_orthofinder_from_ec042 (PaulineGHG/aucomana): genome-scale metabolic model of an organism or community that the file does not name
File output_orthofinder_from_ec042.sbml in the GitHub repository PaulineGHG/aucomana.

The model has 1527 reactions, 1815 metabolites and 1181 genes. Metabolites by compartment: cytosol 1771, extracellular 44.

Subsystems (reactions, genes):
- Reactions with no subsystem: 514, 513
- oleate beta-oxidation: 31, 11
- palmitate biosynthesis II (type II fatty acid synthase): 22, 7
- tRNA charging: 21, 24
- mixed acid fermentation: 16, 39
- mycolate biosynthesis: 15, 7
- heterolactic fermentation: 14, 24
- streptorubin B biosynthesis: 14, 5
- gluconeogenesis I: 13, 17
- purine nucleobases degradation II (anaerobic): 13, 14
- Bifidobacterium shunt: 12, 19
- peptidoglycan recycling I: 12, 15
- glycolysis I (from glucose 6-phosphate): 12, 18
- Calvin-Benson-Bassham cycle: 11, 13
- glycolysis III (from glucose): 11, 16
- glycolysis II (from fructose 6-phosphate): 11, 17
- formaldehyde assimilation III (dihydroxyacetone cycle): 10, 15
- TCA cycle I (prokaryotic): 10, 15
- tRNA processing: 10, 5
- methylaspartate cycle: 10, 15
- L-histidine biosynthesis: 10, 8
- superpathway of pyrimidine deoxyribonucleotides de novo biosynthesis (E. coli): 10, 9
- Rubisco shunt: 9, 13
- methylerythritol phosphate pathway II: 9, 8
- gluconeogenesis III: 9, 15
- gluconeogenesis II (Methanobacterium thermoautotrophicum): 9, 12
- TCA cycle IV (2-oxoglutarate decarboxylase): 9, 14
- reductive TCA cycle I: 9, 16
- L-lysine biosynthesis I: 9, 11
- methylerythritol phosphate pathway I: 8, 7
- TCA cycle II (plants and fungi): 8, 13
- TCA cycle III (animals): 8, 16
- glycolysis IV (plant cytosol): 8, 13
- (S)-lactate fermentation to propanoate, acetate and hydrogen: 8, 23
- L-arginine biosynthesis II (acetyl cycle): 8, 11
- L-arginine biosynthesis III (via N-acetyl-L-citrulline): 8, 9
- partial TCA cycle (obligate autotrophs): 8, 12
- TCA cycle V (2-oxoglutarate synthase): 8, 13
- UDP-N-acetylmuramoyl-pentapeptide biosynthesis I (meso-diaminopimelate containing): 8, 9
- enterobactin biosynthesis: 8, 3
- folate transformations I: 7, 7
- formaldehyde assimilation II (assimilatory RuMP Cycle): 7, 11
- glycolysis V (Pyrococcus): 7, 10
- superpathway of glucose and xylose degradation: 7, 13
- Entner-Doudoroff pathway I: 7, 11
- ethylene biosynthesis V (engineered): 7, 9
- UDP-N-acetylmuramoyl-pentapeptide biosynthesis II (lysine-containing): 7, 8
- 3-hydroxypropanoate/4-hydroxybutanate cycle: 7, 11
- reductive TCA cycle II: 7, 14
- TCA cycle VII (acetate-producers): 7, 11
- TCA cycle VI (Helicobacter): 7, 13
- fatty acid beta-oxidation I: 7, 9
- C4 photosynthetic carbon assimilation cycle, PEPCK type: 7, 5
- UMP biosynthesis II: 7, 18
- N10-formyl-tetrahydrofolate biosynthesis: 7, 7
- folate transformations II: 7, 7
- pyridoxal 5'-phosphate biosynthesis I: 7, 7
- lipid A-core biosynthesis (E. coli K-12): 7, 7
- anaerobic energy metabolism (invertebrates, mitochondrial): 6, 10
- C4 photosynthetic carbon assimilation cycle, NAD-ME type: 6, 5
- ubiquinol-8 biosynthesis (prokaryotic): 6, 6
- TCA cycle VIII (Chlamydia): 6, 10
- formaldehyde assimilation I (serine pathway): 6, 10
- glycerol degradation to butanol: 6, 9
- superpathway of fermentation (Chlamydomonas reinhardtii): 6, 16
- glyoxylate cycle: 6, 9
- purine ribonucleosides degradation: 6, 3
- L-tryptophan biosynthesis: 6, 5
- L-arginine biosynthesis IV (archaebacteria): 6, 9
- L-lysine biosynthesis II: 6, 8
- L-lysine biosynthesis VI: 6, 8
- UDP-N-acetylmuramoyl-pentapeptide biosynthesis III (meso-diaminopimelate containing): 6, 7
- pyrimidine deoxyribonucleotides de novo biosynthesis II: 6, 5
- starch biosynthesis: 6, 5
- tetrapyrrole biosynthesis I (from glutamate): 6, 6
- adenosine nucleotides degradation I: 6, 12
- NAD de novo biosynthesis I (from aspartate): 6, 5
- pyridine nucleotide cycling (plants): 6, 12
- NAD salvage pathway I (PNC VI cycle): 6, 5
- Ac/N-end rule pathway: 6, 1
- tRNA-uridine 2-thiolation and selenation (bacteria): 6, 5
- tetradecanoate biosynthesis (mitochondria): 6, 1
- 1,3-propanediol biosynthesis (engineered): 5, 7
- purine nucleobases degradation I (anaerobic): 5, 6
- pentose phosphate pathway (non-oxidative branch) II: 5, 7
- pentose phosphate pathway (non-oxidative branch): 5, 7
- L-leucine biosynthesis: 5, 5
- UDP-N-acetyl-D-glucosamine biosynthesis I: 5, 4
- chorismate biosynthesis from 3-dehydroquinate: 5, 7
- Entner-Doudoroff pathway III (semi-phosphorylative): 5, 7
- 1-butanol autotrophic biosynthesis (engineered): 5, 7
- fatty acid elongation -- saturated: 5, 6
- ethanolamine utilization: 5, 12
- gallate degradation III (anaerobic): 5, 6
- L-isoleucine biosynthesis I (from threonine): 5, 12
- L-isoleucine biosynthesis III: 5, 10
- pyruvate fermentation to hexanol (engineered): 5, 5
- L-ornithine biosynthesis I: 5, 5
- L-glutamine biosynthesis III: 5, 6
- adenosine nucleotides degradation II: 5, 12
- inosine-5'-phosphate biosynthesis II: 5, 5
- superpathway of 5-aminoimidazole ribonucleotide biosynthesis: 5, 5
- 5-aminoimidazole ribonucleotide biosynthesis II: 5, 5
- 5-aminoimidazole ribonucleotide biosynthesis I: 5, 5
- D-galactose degradation I (Leloir pathway): 5, 7
- L-arginine degradation II (AST pathway): 5, 5
- L-lysine biosynthesis III: 5, 7
- UMP biosynthesis I: 5, 8
- UMP biosynthesis III: 5, 8
- type I lipoteichoic acid biosynthesis (S. aureus): 5, 7
- pyrimidine deoxyribonucleotides de novo biosynthesis I: 5, 7
- superpathway of adenosylcobalamin salvage from cobinamide I: 5, 4
- L-methionine biosynthesis I: 5, 6
- flavin biosynthesis I (bacteria and plants): 5, 5
- flavin biosynthesis III (fungi): 5, 5
- sucrose biosynthesis I (from photosynthesis): 5, 8
- stachyose degradation: 5, 6
- ppGpp biosynthesis: 5, 3
- sucrose biosynthesis II: 5, 6
- glycogen degradation II: 5, 5
- L-citrulline biosynthesis: 5, 17
- lipid IVA biosynthesis: 5, 5
- L-ascorbate degradation II (bacterial, aerobic): 5, 7
- pyridoxal 5'-phosphate salvage I: 5, 3
- pyridoxal 5'-phosphate salvage II (plants): 5, 3
- 4-amino-2-methyl-5-diphosphomethylpyrimidine biosynthesis II: 5, 5
- peptidoglycan biosynthesis II (staphylococci): 5, 7
- peptidoglycan biosynthesis IV (Enterococcus faecium): 5, 7
- colanic acid (Escherichia coli K12) biosynthesis: 5, 5
- lipid IVA biosynthesis (P. gingivalis): 5, 4
- octanoyl-[acyl-carrier protein] biosynthesis (mitochondria, yeast): 5, 4
- polymyxin resistance: 5, 4
- peptidoglycan recycling II: 5, 8
- CDP-diacylglycerol biosynthesis II: 4, 4
- 4-deoxy-L-threo-hex-4-enopyranuronate degradation: 4, 4
- galactitol degradation: 4, 26
- phosphopantothenate biosynthesis I: 4, 4
- 3-methylbutanol biosynthesis (engineered): 4, 4
- 2-methylcitrate cycle I: 4, 4
- ubiquinol-8 biosynthesis (eukaryotic): 4, 4
- GDP-mannose biosynthesis: 4, 5
- photosynthetic 3-hydroxybutanoate biosynthesis (engineered): 4, 6
- N-acetyl-D-galactosamine degradation: 4, 9
- D-galactosamine and N-acetyl-D-galactosamine degradation: 4, 9
- acetylene degradation: 4, 10
- L-valine biosynthesis: 4, 9
- L-isoleucine biosynthesis IV: 4, 9
- L-glutamate degradation V (via hydroxyglutarate): 4, 7
- fatty acid beta-oxidation II (peroxisome): 4, 6
- fatty acid beta-oxidation VI (peroxisome): 4, 6
- purine deoxyribonucleosides degradation I: 4, 2
- adenine and adenosine salvage III: 4, 4
- S-adenosyl-L-methionine salvage I: 4, 5
- nucleoside and nucleotide degradation (archaea): 4, 3
- inosine-5'-phosphate biosynthesis I: 4, 3
- anaerobic energy metabolism (invertebrates, cytosol): 4, 8
- D-galacturonate degradation I: 4, 4
- glycogen degradation I: 4, 5
- urea cycle: 4, 7
- L-arginine biosynthesis I (via L-ornithine): 4, 7
- 3-hydroxypropanoate cycle: 4, 6
- L-carnitine degradation I: 4, 4
- CDP-diacylglycerol biosynthesis I: 4, 4
- pyrimidine deoxyribonucleotides de novo biosynthesis III: 4, 6
- superpathway of adenosylcobalamin salvage from cobinamide II: 4, 4
- adenosylcobinamide-GDP salvage from cobinamide I: 4, 3
- CMP-3-deoxy-D-manno-octulosonate biosynthesis: 4, 7
- L-methionine biosynthesis II (plants): 4, 6
- pyrimidine deoxyribonucleosides salvage: 4, 3
- biotin biosynthesis from 8-amino-7-oxononanoate I: 4, 4
- D-fructuronate degradation: 4, 4
- coenzyme A biosynthesis I (prokaryotic): 4, 3
- siroheme biosynthesis: 4, 2
- dTDP-N-acetylthomosamine biosynthesis: 4, 5
- thiazole component of thiamine diphosphate biosynthesis I: 4, 4
- folate polyglutamylation: 4, 2
- pyruvate fermentation to propanoate I: 4, 10
- superpathway of glyoxylate cycle and fatty acid degradation: 4, 8
- incomplete reductive TCA cycle: 4, 10
- D-galactarate degradation I: 4, 7
- photorespiration: 4, 6
- glycolate and glyoxylate degradation I: 4, 7
- D-glucarate degradation I: 4, 8
- NAD/NADP-NADH/NADPH cytosolic interconversion (yeast): 4, 4
- glycogen biosynthesis I (from ADP-D-Glucose): 4, 4
- UDP-N-acetyl-D-glucosamine biosynthesis II: 4, 4
- glucose and glucose-1-phosphate degradation: 4, 4
- UDP-N-acetyl-D-galactosamine biosynthesis II: 4, 4
- guanosine nucleotides degradation III: 4, 12
- inosine 5'-phosphate degradation: 4, 12
- superpathway of (Kdo)2-lipid A biosynthesis: 4, 3
- C4 photosynthetic carbon assimilation cycle, NADP-ME type: 4, 3
- NAD salvage pathway V (PNC V cycle): 4, 4
- NAD salvage pathway II (PNC IV cycle): 4, 3
- heme b biosynthesis I (aerobic): 4, 5
- 3,8-divinyl-chlorophyllide a biosynthesis III (aerobic, light independent): 4, 5
- 3,8-divinyl-chlorophyllide a biosynthesis I (aerobic, light-dependent): 4, 5
- peptidoglycan biosynthesis V (beta-lactam resistance): 4, 4
- stearate biosynthesis II (bacteria and plants): 4, 7
- peptidoglycan maturation (meso-diaminopimelate containing): 4, 8
- lipid IVA biosynthesis (P. putida): 4, 4
- CDP-diacylglycerol biosynthesis III: 3, 3
- 3,6-anhydro-alpha-L-galactopyranose degradation: 3, 3
- chitin degradation to ethanol: 3, 4
- PWY1ZNC-1: 3, 4
- pentose phosphate pathway (partial): 3, 4
- 2-methylcitrate cycle II: 3, 3
- citrate lyase activation: 3, 3
- L-selenocysteine biosynthesis I (bacteria): 3, 3
- 2-oxoglutarate decarboxylation to succinyl-CoA: 3, 3
- Entner-Doudoroff pathway II (non-phosphorylative): 3, 5
- drosopterin and aurodrosopterin biosynthesis: 3, 3
- ADP-L-glycero-beta-D-manno-heptose biosynthesis: 3, 3
- formaldehyde oxidation I: 3, 3
- pentose phosphate pathway (oxidative branch) I: 3, 3
- pyruvate fermentation to ethanol I: 3, 11
- 2'-deoxy-alpha-D-ribose 1-phosphate degradation: 3, 6
- L-lysine fermentation to acetate and butanoate: 3, 6
- pyruvate fermentation to acetate IV: 3, 7
- pyruvate fermentation to acetate II: 3, 4
- pyruvate fermentation to isobutanol (engineered): 3, 8
- L-isoleucine biosynthesis II: 3, 8
- crotonate fermentation (to acetate and cyclohexane carboxylate): 3, 5
- pyruvate fermentation to butanoate: 3, 5
- pyruvate fermentation to butanol II (engineered): 3, 5
- glutaryl-CoA degradation: 3, 5
- pyruvate fermentation to butanol I: 3, 5
- purine deoxyribonucleosides degradation II: 3, 2
- adenine salvage: 3, 4
- adenine and adenosine salvage V: 3, 3
- L-cysteine biosynthesis VI (reverse transsulfuration): 3, 3
- (aminomethyl)phosphonate degradation: 3, 3
- glyphosate degradation III: 3, 3
- adenosine ribonucleotides de novo biosynthesis: 3, 3
- adenosine deoxyribonucleotides de novo biosynthesis II: 3, 5
- inosine-5'-phosphate biosynthesis III: 3, 3
- L-arabinose degradation I: 3, 5
- L-homoserine biosynthesis: 3, 4
- dipicolinate biosynthesis: 3, 5
- biotin-carboxyl carrier protein assembly: 3, 5
- glyoxylate assimilation: 3, 5
- reactive oxygen species degradation: 3, 6
- pyrimidine deoxyribonucleotides de novo biosynthesis IV: 3, 6
- pyrimidine deoxyribonucleotides biosynthesis from CTP: 3, 6
- L-phenylalanine biosynthesis I: 3, 5
- L-tyrosine biosynthesis I: 3, 4
- adenosylcobalamin salvage from cobalamin: 3, 2
- adenosylcobalamin biosynthesis from adenosylcobinamide-GDP I: 3, 3
- adenosylcobinamideGDP salvage from cobinamide II: 3, 3
- UTP and CTP dephosphorylation I: 3, 8
- pyrimidine deoxyribonucleosides degradation: 3, 3
- pyrimidine ribonucleosides salvage I: 3, 2
- CMP-8-amino-3,8-dideoxy-D-manno-octulosonate biosynthesis: 3, 4
- D-arabinose degradation I: 3, 3
- D-galactonate degradation: 3, 3
- coenzyme A biosynthesis II (eukaryotic): 3, 3
- biotin biosynthesis from 8-amino-7-oxononanoate II: 3, 3
- vanchrobactin biosynthesis: 3, 2
- 2,3-dihydroxybenzoate biosynthesis: 3, 6
- dTMP de novo biosynthesis (mitochondrial): 3, 3
- tetrahydrofolate biosynthesis: 3, 3
- factor 430 biosynthesis: 3, 2
- cob(II)yrinate a,c-diamide biosynthesis I (early cobalt insertion): 3, 2
- flavin biosynthesis II (archaea): 3, 4
- thiazole component of thiamine diphosphate biosynthesis II: 3, 4
- GDP-L-fucose biosynthesis I (from GDP-D-mannose): 3, 2
- bacterial bioluminescence: 3, 4
- formaldehyde oxidation VII (THF pathway): 3, 2
- enterobacterial common antigen biosynthesis: 3, 4
- fucose degradation: 3, 3
- glycine biosynthesis II: 3, 4
- glycine cleavage: 3, 4
- guanosine deoxyribonucleotides de novo biosynthesis II: 3, 5
- glucosylglycerol biosynthesis: 3, 3
- sucrose degradation II (sucrose synthase): 3, 4
- chitin derivatives degradation: 3, 4
- L-proline biosynthesis I: 3, 3
- L-Ndelta-acetylornithine biosynthesis: 3, 3
- guanosine ribonucleotides de novo biosynthesis: 3, 3
- 6-hydroxymethyl-dihydropterin diphosphate biosynthesis I: 3, 3
- 6-hydroxymethyl-dihydropterin diphosphate biosynthesis III (Chlamydia): 3, 3
- guanosine nucleotides degradation II: 3, 11
- heme b biosynthesis II (oxygen-independent): 3, 5
- 3,8-divinyl-chlorophyllide a biosynthesis II (anaerobic): 3, 5
- 2-carboxy-1,4-naphthoquinol biosynthesis: 3, 4
- L-threonine degradation I: 3, 7
- nicotine biosynthesis: 3, 3
- superpathway of nicotine biosynthesis: 3, 3
- L-ascorbate degradation I (bacterial, anaerobic): 3, 5
- L-lyxose degradation: 3, 5
- L-lysine degradation I: 3, 4
- L-lysine degradation X: 3, 4
- NAD(P)/NADPH interconversion: 3, 18
- NAD biosynthesis from 2-amino-3-carboxymuconate semialdehyde: 3, 3
- aerobic respiration III (alternative oxidase pathway): 3, 20
- nitrate reduction X (dissimilatory, periplasmic): 3, 14
- tetrapyrrole biosynthesis II (from glycine): 3, 3
- L-serine biosynthesis I: 3, 3
- glycogen biosynthesis III (from alpha-maltose 1-phosphate): 3, 3
- heme b biosynthesis V (aerobic): 3, 4
- thiamine salvage IV (yeast): 3, 4
- thiamine formation from pyrithiamine and oxythiamine (yeast): 3, 4
- allantoin degradation IV (anaerobic): 3, 5
- L-rhamnose degradation I: 3, 3
- xyloglucan degradation II (exoglucanase): 3, 2
- fatty acid salvage: 3, 4
- seleno-amino acid biosynthesis (plants): 3, 4
- guadinomine B biosynthesis: 3, 4
- lipoprotein posttranslational modification: 3, 3
- biotin biosynthesis from 8-amino-7-oxononanoate III: 3, 3
- adeninyl adenosylcobamide biosynthesis from adenosylcobinamide-GDP: 3, 3
- benzimidazolyl adenosylcobamide biosynthesis from adenosylcobinamide-GDP: 3, 3
- 5-hydroxybenzimidazolyl adenosylcobamide biosynthesis from adenosylcobinamide-GDP: 3, 3
- 5-methoxybenzimidazolyl adenosylcobamide biosynthesis from adenosylcobinamide-GDP: 3, 3
- 5-methoxy-6-methylbenzimidazolyl adenosylcobamide biosynthesis from adenosylcobinamide-GDP: 3, 3
- 5-methylbenzimidazolyl adenosylcobamide biosynthesis from adenosylcobinamide-GDP: 3, 3
- 2-methyladeninyl adenosylcobamide biosynthesis from adenosylcobinamide-GDP: 3, 3
- dipyrromethane cofactor biosynthesis: 3, 1
- guanosine nucleotides degradation I: 3, 11
- pyruvate decarboxylation to acetyl CoA: 3, 3
- queuosine biosynthesis: 3, 3
- lipid IVA biosynthesis (2,3-diamino-2,3-dideoxy-D-glucopyranose-containing): 3, 3
- thiamine salvage II: 3, 4
- ketogluconate metabolism: 2, 3
- L-ascorbate biosynthesis VI (engineered pathway): 2, 3
- glycerol-3-phosphate shuttle: 2, 4
- quinate degradation I: 2, 2
- assimilatory sulfate reduction I: 2, 3
- phosphopantothenate biosynthesis III (archaebacteria): 2, 2
- peptidoglycan biosynthesis III (mycobacteria): 2, 3
- L-selenocysteine biosynthesis II (archaea and eukaryotes): 2, 2
- quinate degradation II: 2, 2
- 3-dehydroquinate biosynthesis I: 2, 4
- acyl carrier protein metabolism: 2, 4
- erythro-tetrahydrobiopterin biosynthesis I: 2, 2
- threo-tetrahydrobiopterin biosynthesis: 2, 2
- CMP-legionaminate biosynthesis I: 2, 2
- superpathway of glycolysis and the Entner-Doudoroff pathway: 2, 2
- PWY-8254: 2, 1
- L-threonine degradation IV: 2, 4
- pyruvate fermentation to ethanol III: 2, 7
- ethanol degradation I: 2, 7
- 2-deoxy-D-ribose degradation I: 2, 5
- ethanol degradation IV: 2, 3
- ethanol degradation II: 2, 7
- acetate and ATP formation from acetyl-CoA I: 2, 3
- methanogenesis from acetate: 2, 3
- 2-methylpropene degradation: 2, 5
- mevalonate pathway II (archaea): 2, 4
- (R)- and (S)-3-hydroxybutanoate biosynthesis (engineered): 2, 5
- isoprene biosynthesis II (engineered): 2, 4
- acetyl-CoA fermentation to butanoate: 2, 5
- mevalonate pathway III (archaea): 2, 4
- mevalonate pathway IV (archaea): 2, 4
- 2-deoxy-D-ribose degradation II: 2, 5
- mevalonate pathway I: 2, 4
- methyl tert-butyl ether degradation: 2, 5
- PWY66-429: 2, 5
- L-cysteine biosynthesis I: 2, 3
- fatty acid beta-oxidation (peroxisome, yeast): 2, 4
- 4-aminobenzoate biosynthesis: 2, 4
- adenine and adenosine salvage II: 2, 2
- autoinducer AI-2 biosynthesis I: 2, 2
- autoinducer AI-2 biosynthesis II (Vibrio): 2, 2
- adenine and adenosine salvage I: 2, 2
- sulfate activation for sulfonation: 2, 3
- L-arginine degradation III (arginine decarboxylase/agmatinase pathway): 2, 3
- putrescine biosynthesis I: 2, 3
- L-threonine degradation II: 2, 2
- trehalose degradation VI (periplasmic): 2, 5
- allantoin degradation to ureidoglycolate II (ammonia producing): 2, 2
- putrescine degradation I: 2, 2
- spermidine biosynthesis III: 2, 3
- nitric oxide biosynthesis II (mammals): 2, 2
- L-glutamate degradation II: 2, 2
- L-asparagine degradation III (mammalian): 2, 4
- L-aspartate degradation II: 2, 3
- superpathway of L-aspartate and L-asparagine biosynthesis: 2, 4
- platensimycin biosynthesis: 2, 4
- 3-dehydroquinate biosynthesis II (archaea): 2, 4
- grixazone biosynthesis: 2, 4
- spermidine biosynthesis II: 2, 4
- ectoine biosynthesis: 2, 4
- L-methionine biosynthesis IV: 2, 4
- norspermidine biosynthesis: 2, 4
- glycine betaine biosynthesis I (Gram-negative bacteria): 2, 2
- choline degradation I: 2, 2
- beta-D-glucuronide and D-glucuronate degradation: 2, 2
- L-isoleucine biosynthesis V: 2, 2
- L-alanine biosynthesis I: 2, 2
- superoxide radicals degradation: 2, 5
- citrate degradation: 2, 3
- adenosylcobalamin biosynthesis from adenosylcobinamide-GDP II: 2, 2
- adenosylcobinamide-GDP biosynthesis from cobyrinate a,c-diamide: 2, 2
- UTP and CTP de novo biosynthesis: 2, 3
- homocysteine and cysteine interconversion: 2, 3
- pyrimidine ribonucleosides salvage III: 2, 4
- pyrimidine ribonucleosides salvage II: 2, 4
- pyrimidine ribonucleosides degradation: 2, 2
- L-glucose degradation: 2, 2
- anguibactin biosynthesis: 2, 2
- vibriobactin biosynthesis: 2, 2
- acinetobactin biosynthesis: 2, 2
- bacillibactin biosynthesis: 2, 2
- sophorosyloxydocosanoate deacetylation: 2, 1
- hydrogen to dimethyl sulfoxide electron transfer: 2, 9
- formate to dimethyl sulfoxide electron transfer: 2, 8
- dTDP-D-olivose, dTDP-D-oliose and dTDP-D-mycarose biosynthesis: 2, 3
- dTDP-D-desosamine biosynthesis: 2, 3
- dTDP-D-forosamine biosynthesis: 2, 3
- dTDP-beta-L-4-epi-vancosamine biosynthesis: 2, 3
- dTDP-L-rhamnose biosynthesis: 2, 3
- dTDP-D-beta-fucofuranose biosynthesis: 2, 3
- dTDP-4-O-demethyl-beta-L-noviose biosynthesis: 2, 3
- dTDP-alpha-D-mycaminose biosynthesis: 2, 3
- dTDP-D-ravidosamine and dTDP-4-acetyl-D-ravidosamine biosynthesis: 2, 3
- dTDP-6-deoxy-alpha-D-allose biosynthesis: 2, 3
- dTDP-beta-L-digitoxose biosynthesis: 2, 3
- dTDP-L-megosamine biosynthesis: 2, 3
- dTDP-L-daunosamine biosynthesis: 2, 3
- dTDP-3-acetamido-3,6-dideoxy-alpha-D-glucose biosynthesis: 2, 3
- dTDP-3-acetamido-alpha-D-fucose biosynthesis: 2, 3
- dTDP-L-mycarose biosynthesis: 2, 3
- dTDP-N-acetylviosamine biosynthesis: 2, 3
- dTDP-L-olivose biosynthesis: 2, 3
- pyrimidine deoxyribonucleotide phosphorylation: 2, 2
- pyrimidine deoxyribonucleotides dephosphorylation: 2, 2
- methyl ketone biosynthesis (engineered): 2, 2
- unsaturated, even numbered fatty acid beta-oxidation: 2, 2
- polyphosphate metabolism: 2, 4
- flavin biosynthesis IV (mammalian): 2, 1
- 5,6-dimethylbenzimidazole biosynthesis I (aerobic): 2, 5
- nitrate reduction III (dissimilatory): 2, 11
- trans, trans-farnesyl diphosphate biosynthesis: 2, 2
- bisabolene biosynthesis (engineered): 2, 2
- all-trans-farnesol biosynthesis: 2, 2
- lactate biosynthesis (archaea): 2, 2
- GABA shunt: 2, 3
- nicotine degradation I (pyridine pathway): 2, 2
- 4-aminobutanoate degradation II: 2, 2
- 4-aminobutanoate degradation V: 2, 3
- 4-aminobutanoate degradation III: 2, 2
- D-galactose detoxification: 2, 2
- tetrahydrofolate salvage from 5,10-methenyltetrahydrofolate: 2, 2
- poly(glycerol phosphate) wall teichoic acid biosynthesis: 2, 2
- poly(ribitol phosphate) wall teichoic acid biosynthesis I (B. subtilis): 2, 2
- Salmonella enterica serotype O:54 O antigen biosynthesis: 2, 2
- poly(ribitol phosphate) wall teichoic acid biosynthesis II (S. aureus): 2, 2
- poly(3-O-beta-D-glucopyranosyl-N-acetylgalactosamine 1-phosphate) wall teichoic acid biosynthesis: 2, 2
- Escherichia coli serotype O:1B/Salmonella enterica serotype O:42 O antigen biosynthesis: 2, 2
- Escherichia coli serotype O:85/Salmonella enterica serotype O:17 O antigen biosynthesis: 2, 2
- UDP-alpha-D-glucose biosynthesis I: 2, 3
- sucrose degradation III (sucrose invertase): 2, 2
- trehalose degradation I (low osmolarity): 2, 2
- trehalose degradation V: 2, 2
- trehalose degradation II (cytosolic): 2, 3
- GDP-glucose biosynthesis: 2, 2
- L-idonate degradation: 2, 2
- N-acetylglucosamine degradation I: 2, 3
- L-glutamate biosynthesis I: 2, 12
- glutathione-peroxide redox reactions: 2, 2
- glutathione biosynthesis: 2, 2
- L-ornithine biosynthesis II: 2, 2
- glycerol degradation I: 2, 4
- glycolate and glyoxylate degradation II: 2, 3
- glycerophosphodiester degradation: 2, 5
- glycine betaine degradation I: 2, 4
- methylglyoxal degradation I: 2, 2
- PWY-5386-1: 2, 2
- 6-hydroxymethyl-dihydropterin diphosphate biosynthesis IV (Plasmodium): 2, 2
- tetrahydromonapterin biosynthesis: 2, 2
- guanine and guanosine salvage: 2, 3
- 6-hydroxymethyl-dihydropterin diphosphate biosynthesis II (Methanocaldococcus): 2, 2
- tetrahydromethanopterin biosynthesis: 2, 2
- S-adenosyl-L-methionine cycle II: 2, 3
- L-methionine biosynthesis III: 2, 2
- L-threonine biosynthesis: 2, 2
- Entner-Doudoroff shunt: 2, 2
- D-glucosaminate degradation: 2, 20
- UDP-N-acetyl-D-galactosamine biosynthesis III: 2, 2
- methylglyoxal degradation V: 2, 3
- (Kdo)2-lipid A biosynthesis I: 2, 2
- N-end rule pathway I (prokaryotic): 2, 1
- fatty acid biosynthesis initiation I: 2, 5
- crotonyl-CoA/ethylmalonyl-CoA/hydroxybutyryl-CoA cycle (engineered): 2, 3
- beta-1,4-D-mannosyl-N-acetyl-D-glucosamine degradation: 2, 3
- D-mannose degradation I: 2, 20
- beta-(1,4)-mannan degradation: 2, 3
- 1,5-anhydrofructose degradation: 2, 2
- formate assimilation into 5,10-methylenetetrahydrofolate: 2, 1
- reductive acetyl coenzyme A pathway I (homoacetogenic bacteria): 2, 1
- peptidoglycan biosynthesis I (meso-diaminopimelate containing): 2, 2
- NAD phosphorylation and transhydrogenation: 2, 3
- mitochondrial NADPH production (yeast): 2, 14
- NAD phosphorylation and dephosphorylation: 2, 3